D-glucuronate degradation III in an organism or community that the file does not name
Subsystem of myb71 (jotech/gapseq), a genome-scale metabolic model of an organism or community that the file does not name. It holds 4 reactions and 1 gene.

- H2O + NAD + D-Galacturonate <=> 2 H+ + NADH + D-Mucic acid in the cytosol. D-galacturonate:NAD+ 1-oxidoreductase (EC 1.1.1.203), encoded by MYb71_2_1478.
- H2O + NAD + galacturonate <=> 2 H+ + NADH + D-Mucic acid in the cytosol. D-galacturonate:NAD+ 1-oxidoreductase (EC 1.1.1.203), encoded by MYb71_2_1478.
- H2O + NAD + Glucuronate <=> 2 H+ + NADH + Glucarate in the cytosol. D-glucuronate:NAD+ 1-oxidoreductase (EC 1.1.1.203), encoded by MYb71_2_1478.
- H2O + NAD + beta-D-Glucuronic acid <=> 2 H+ + NADH + Glucarate in the cytosol. D-glucuronate:NAD+ 1-oxidoreductase (EC 1.1.1.203), encoded by MYb71_2_1478.